Glycerophospholipid metabolism in Pseudobdellovibrio exovorus JSS
Subsystem of KBase model GCF_000348725.1, a genome-scale metabolic model of Pseudobdellovibrio exovorus JSS. It holds 88 reactions and 12 genes.
The model file names no subsystems; reactions are grouped by the subsystem or pathway that their identifiers have in BiGG, VMH, KEGG or MetaCyc, so a group may be only a fragment of its pathway.

reaction | equation | compartment | EC | gene rule | PMID
rxn08807_c0: Lysophospholipase L1 (2-acylglycerophosphoethanolamine, n-C16:1) (periplasm) | H2O + 1-Acyl-sn-glycero-3-phosphoethanolamine hexadec-9-enoyl ⇌ H+ + Glycerophosphoethanolamine + hexadecenoate | cytosol | 3.1.1.5 | A11Q_RS09975 | -
rxn08838_c0: Lysophospholipase L2 (2-acylglycerophosphoethanolamine, n-C12:0) | H2O + 2-Acyl-sn-glycero-3-phosphoethanolamine dodecanoyl ⇌ H+ + Glycerophosphoethanolamine + ddca | cytosol | 3.1.1.5 | A11Q_RS09975 | -
rxn08809_c0: Lysophospholipase L1 (2-acylglycerophosphoethanolamine, n-C18:1) (periplasm) | H2O + L-2-Lysophosphatidylethanolamine ⇌ H+ + Glycerophosphoethanolamine + octadecenoate | cytosol | 3.1.1.5 | A11Q_RS09975 | -
rxn08841_c0: Lysophospholipase L2 (2-acylglycerophosphoethanolamine, n-C16:0) | H2O + 2-Acyl-sn-glycero-3-phosphoethanolamine (n-C16:0) ⇌ H+ + Palmitate + Glycerophosphoethanolamine | cytosol | 3.1.1.5 | A11Q_RS09975 | -
rxn08799_c0: Lysophospholipase L1 (2-acylglycerophosphotidate, n-C16:0) (periplasm) | H2O + 1-hexadecanoyl-sn-glycerol 3-phosphate ⇌ 2 H+ + Glycerol-3-phosphate + Palmitate | cytosol | 3.1.1.5 | A11Q_RS09975 | -
rxn08817_c0: Lysophospholipase L2 (2-acylglycerophosphotidate, n-C12:0) | H2O + 2-dodecanoyl-sn-glycerol 3-phosphate ⇌ 2 H+ + Glycerol-3-phosphate + ddca | cytosol | 3.1.1.5 | A11Q_RS09975 | -
rxn08796_c0: Lysophospholipase L1 (2-acylglycerophosphotidate, n-C12:0) (periplasm) | H2O + 1-dodecanoyl-sn-glycerol 3-phosphate ⇌ H+ + Glycerol-3-phosphate + ddca | cytosol | 3.1.1.5 | A11Q_RS09975 | -
rxn08823_c0: Lysophospholipase L2 (2-acylglycerophosphotidate, n-C18:1) | H2O + 2-octadec-11-enoyl-sn-glycerol 3-phosphate ⇌ 2 H+ + Glycerol-3-phosphate + octadecenoate | cytosol | 3.1.1.5 | A11Q_RS09975 | -
rxn08802_c0: Lysophospholipase L1 (2-acylglycerophosphotidate, n-C18:1) (periplasm) | H2O + 1-octadec-11-enoyl-sn-glycerol 3-phosphate ⇌ 2 H+ + Glycerol-3-phosphate + octadecenoate | cytosol | 3.1.1.5 | A11Q_RS09975 | -
rxn09111_c0: Phosphatidylglycerol synthase (n-C16:0) | Glycerol-3-phosphate + CDP-1,2-dihexadecanoylglycerol ⇌ CMP + Phosphatidylglycerophosphate dihexadecanoyl | cytosol | 2.7.8.5 | A11Q_RS06940 | -
rxn09104_c0: phosphatidylglycerol phosphate phosphatase (n-C16:0) | H2O + Phosphatidylglycerophosphate dihexadecanoyl → Phosphate + H+ + Phosphatidylglycerol dihexadecanoyl | cytosol | 3.1.3.27 | A11Q_RS02765 | -
rxn09114_c0: Phosphatidylglycerol synthase (n-C18:1) | Glycerol-3-phosphate + CDP-1,2-dioctadec-11-enoylglycerol ⇌ CMP + Phosphatidylglycerophosphate dioctadec-11-enoyl | cytosol | 2.7.8.5 | A11Q_RS06940 | -
rxn09107_c0: phosphatidylglycerol phosphate phosphatase (n-C18:1) | H2O + Phosphatidylglycerophosphate dioctadec-11-enoyl → Phosphate + H+ + Phosphatidylglycerol dioctadec-11-enoyl | cytosol | 3.1.3.27 | A11Q_RS02765 | -
rxn08822_c0: Lysophospholipase L2 (2-acylglycerophosphotidate, n-C18:0) | H2O + 2-octadecanoyl-sn-glycerol 3-phosphate ⇌ 2 H+ + Glycerol-3-phosphate + ocdca | cytosol | 3.1.1.5 | A11Q_RS09975 | -
rxn08801_c0: Lysophospholipase L1 (2-acylglycerophosphotidate, n-C18:0) (periplasm) | H2O + 1-octadecanoyl-sn-glycerol 3-phosphate ⇌ H+ + Glycerol-3-phosphate + ocdca | cytosol | 3.1.1.5 | A11Q_RS09975 | -
rxn08821_c0: Lysophospholipase L2 (2-acylglycerophosphotidate, n-C16:1) | H2O + 2-hexadec-9-enoyl-sn-glycerol 3-phosphate ⇌ 2 H+ + Glycerol-3-phosphate + hexadecenoate | cytosol | 3.1.1.5 | A11Q_RS09975 | -
rxn09113_c0: Phosphatidylglycerol synthase (n-C18:0) | Glycerol-3-phosphate + CDP-1,2-dioctadecanoylglycerol ⇌ CMP + Phosphatidylglycerophosphate dioctadecanoyl | cytosol | 2.7.8.5 | A11Q_RS06940 | -
rxn09106_c0: phosphatidylglycerol phosphate phosphatase (n-C18:0) | H2O + Phosphatidylglycerophosphate dioctadecanoyl → Phosphate + H+ + Phosphatidylglycerol dioctadecanoyl | cytosol | 3.1.3.27 | A11Q_RS02765 | -
rxn08820_c0: Lysophospholipase L2 (2-acylglycerophosphotidate, n-C16:0) | H2O + 2-hexadecanoyl-sn-glycerol 3-phosphate ⇌ 2 H+ + Glycerol-3-phosphate + Palmitate | cytosol | 3.1.1.5 | A11Q_RS09975 | -
rxn09110_c0: Phosphatidylglycerol synthase (n-C14:1) | Glycerol-3-phosphate + CDP-1,2-ditetradec-7-enoylglycerol ⇌ CMP + Phosphatidylglycerophosphate ditetradec-7-enoyl | cytosol | 2.7.8.5 | A11Q_RS06940 | -
rxn09103_c0: phosphatidylglycerol phosphate phosphatase (n-C14:1) | H2O + Phosphatidylglycerophosphate ditetradec-7-enoyl → Phosphate + H+ + Phosphatidylglycerol ditetradec-7-enoyl | cytosol | 3.1.3.27 | A11Q_RS02765 | -
rxn08818_c0: Lysophospholipase L2 (2-acylglycerophosphotidate, n-C14:0) | H2O + 2-tetradecanoyl-sn-glycerol 3-phosphate ⇌ 2 H+ + Glycerol-3-phosphate + Myristic acid | cytosol | 3.1.1.5 | A11Q_RS09975 | -
rxn09109_c0: Phosphatidylglycerol synthase (n-C14:0) | Glycerol-3-phosphate + CDP-1,2-ditetradecanoylglycerol ⇌ CMP + Phosphatidylglycerophosphate ditetradecanoyl | cytosol | 2.7.8.5 | A11Q_RS06940 | -
rxn09102_c0: phosphatidylglycerol phosphate phosphatase (n-C14:0) | H2O + Phosphatidylglycerophosphate ditetradecanoyl → Phosphate + H+ + Phosphatidylglycerol ditetradecanoyl | cytosol | 3.1.3.27 | A11Q_RS02765 | -
rxn08800_c0: Lysophospholipase L1 (2-acylglycerophosphotidate, n-C16:1) (periplasm) | H2O + 1-hexadec-9-enoyl-sn-glycerol 3-phosphate ⇌ 2 H+ + Glycerol-3-phosphate + hexadecenoate | cytosol | 3.1.1.5 | A11Q_RS09975 | -
rxn08797_c0: Lysophospholipase L1 (2-acylglycerophosphotidate, n-C14:0) (periplasm) | H2O + 1-tetradecanoyl-sn-glycerol 3-phosphate ⇌ H+ + Glycerol-3-phosphate + Myristic acid | cytosol | 3.1.1.5 | A11Q_RS09975 | -
rxn09108_c0: Phosphatidylglycerol synthase (n-C12:0) | Glycerol-3-phosphate + CDP-1,2-didodecanoylglycerol ⇌ CMP + Phosphatidylglycerophosphate didodecanoyl | cytosol | 2.7.8.5 | A11Q_RS06940 | -
rxn09101_c0: phosphatidylglycerol phosphate phosphatase (n-C14:0) | H2O + Phosphatidylglycerophosphate didodecanoyl → Phosphate + H+ + Phosphatidylglycerol didodecanoyl | cytosol | 3.1.3.27 | A11Q_RS02765 | -
rxn09112_c0: Phosphatidylglycerol synthase (n-C16:1) | Glycerol-3-phosphate + CDP-1,2-dihexadec-9-enoylglycerol ⇌ CMP + Phosphatidylglycerophosphate dihexadec-9-enoyl | cytosol | 2.7.8.5 | A11Q_RS06940 | -
rxn09105_c0: phosphatidylglycerol phosphate phosphatase (n-C16:1) | H2O + Phosphatidylglycerophosphate dihexadec-9-enoyl → Phosphate + H+ + Phosphatidylglycerol dihexadec-9-enoyl | cytosol | 3.1.3.27 | A11Q_RS02765 | -
rxn08839_c0: Lysophospholipase L2 (2-acylglycerophosphoethanolamine, n-C14:0) | H2O + 2-Acyl-sn-glycero-3-phosphoethanolamine tetradecanoyl ⇌ H+ + Glycerophosphoethanolamine + Myristic acid | cytosol | 3.1.1.5 | A11Q_RS09975 | -
rxn08844_c0: Lysophospholipase L2 (2-acylglycerophosphoethanolamine, n-C18:1) | H2O + 2-Acyl-sn-glycero-3-phosphoethanolamine octadec-11-enoyl ⇌ H+ + Glycerophosphoethanolamine + octadecenoate | cytosol | 3.1.1.5 | A11Q_RS09975 | -
rxn08843_c0: Lysophospholipase L2 (2-acylglycerophosphoethanolamine, n-C18:0) | H2O + 2-Acyl-sn-glycero-3-phosphoethanolamine (n-C18:0) ⇌ H+ + Glycerophosphoethanolamine + ocdca | cytosol | 3.1.1.5 | A11Q_RS09975 | -
rxn08804_c0: Lysophospholipase L1 (2-acylglycerophosphoethanolamine, n-C14:0) (periplasm) | H2O + 1-Acyl-sn-glycero-3-phosphoethanolamine tetradecanoyl ⇌ H+ + Glycerophosphoethanolamine + Myristic acid | cytosol | 3.1.1.5 | A11Q_RS09975 | -
rxn08803_c0: Lysophospholipase L1 (2-acylglycerophosphoethanolamine, n-C12:0) (periplasm) | H2O + 1-Acyl-sn-glycero-3-phosphoethanolamine dodecanoyl ⇌ H+ + Glycerophosphoethanolamine + ddca | cytosol | 3.1.1.5 | A11Q_RS09975 | -
rxn01073_c0: sn-Glycero-3-phosphoethanolamine glycerophosphohydrolase | H2O + Glycerophosphoethanolamine → H+ + Glycerol-3-phosphate + Aminoethanol | cytosol | 3.1.4.2, 3.1.4.46 | A11Q_RS07060 and A11Q_RS12315 | -
rxn08806_c0: Lysophospholipase L1 (2-acylglycerophosphoethanolamine, n-C16:0) (periplasm) | H2O + 1-Acyl-sn-glycero-3-phosphoethanolamine hexadecanoyl ⇌ H+ + Palmitate + Glycerophosphoethanolamine | cytosol | 3.1.1.5 | A11Q_RS09975 | -
rxn08813_c0: Lysophospholipase L1 (2-acylglycerophosphoglycerol, n-C16:0) (periplasm) | H2O + 1-Acyl-sn-glycero-3-phosphoglycerol hexadecanoyl ⇌ H+ + Palmitate + Glycerophosphoglycerol | cytosol | 3.1.1.5 | A11Q_RS09975 | -
rxn08848_c0: Lysophospholipase L2 (2-acylglycerophosphoglycerol, n-C16:0) | H2O + 2-Acyl-sn-glycero-3-phosphoglycerol hexadecanoyl ⇌ H+ + Palmitate + Glycerophosphoglycerol | cytosol | 3.1.1.5 | A11Q_RS09975 | -
rxn08669_c0: Glycerophosphodiester phosphodiesterase (Glycerophosphoglycerol) | H2O + Glycerophosphoglycerol → H+ + Glycerol-3-phosphate + Glycerol | cytosol | 3.1.4.46 | A11Q_RS07060 and A11Q_RS12315 | -
rxn08814_c0: Lysophospholipase L1 (2-acylglycerophosphoglycerol, n-C16:1) (periplasm) | H2O + 1-Acyl-sn-glycero-3-phosphoglycerol hexadec-9-enoyl ⇌ H+ + Glycerophosphoglycerol + hexadecenoate | cytosol | 3.1.1.5 | A11Q_RS09975 | -
rxn08845_c0: Lysophospholipase L2 (2-acylglycerophosphoglycerol, n-C12:0) | H2O + 2-Acyl-sn-glycero-3-phosphoglycerol dodecanoyl ⇌ H+ + ddca + Glycerophosphoglycerol | cytosol | 3.1.1.5 | A11Q_RS09975 | -
rxn08810_c0: Lysophospholipase L1 (2-acylglycerophosphoglycerol, n-C12:0) (periplasm) | H2O + 1-Acyl-sn-glycero-3-phosphoglycerol dodecanoyl ⇌ H+ + ddca + Glycerophosphoglycerol | cytosol | 3.1.1.5 | A11Q_RS09975 | -
rxn08815_c0: Lysophospholipase L1 (2-acylglycerophosphoglycerol, n-C18:0) (periplasm) | H2O + 1-Acyl-sn-glycero-3-phosphoglycerol octadecanoyl ⇌ H+ + ocdca + Glycerophosphoglycerol | cytosol | 3.1.1.5 | A11Q_RS09975 | -
rxn08850_c0: Lysophospholipase L2 (2-acylglycerophosphoglycerol, n-C18:0) | H2O + 2-Acyl-sn-glycero-3-phosphoglycerol octadecanoyl ⇌ H+ + ocdca + Glycerophosphoglycerol | cytosol | 3.1.1.5 | A11Q_RS09975 | -
rxn08812_c0: Lysophospholipase L1 (2-acylglycerophosphoglycerol, n-C14:1) (periplasm) | H2O + 1-Acyl-sn-glycero-3-phosphoglycerol tetradec-7-enoyl ⇌ H+ + Glycerophosphoglycerol + tetradecenoate | cytosol | 3.1.1.5 | A11Q_RS09975 | -
rxn08846_c0: Lysophospholipase L2 (2-acylglycerophosphoglycerol, n-C14:0) | H2O + 2-Acyl-sn-glycero-3-phosphoglycerol tetradecanoyl ⇌ H+ + Glycerophosphoglycerol + Myristic acid | cytosol | 3.1.1.5 | A11Q_RS09975 | -
rxn08851_c0: Lysophospholipase L2 (2-acylglycerophosphoglycerol, n-C18:1) | H2O + 2-Acyl-sn-glycero-3-phosphoglycerol octadec-11-enoyl ⇌ H+ + Glycerophosphoglycerol + octadecenoate | cytosol | 3.1.1.5 | A11Q_RS09975 | -
rxn08811_c0: Lysophospholipase L1 (2-acylglycerophosphoglycerol, n-C14:0) (periplasm) | H2O + 1-Acyl-sn-glycero-3-phosphoglycerol tetradecanoyl ⇌ H+ + Glycerophosphoglycerol + Myristic acid | cytosol | 3.1.1.5 | A11Q_RS09975 | -
rxn08816_c0: Lysophospholipase L1 (2-acylglycerophosphoglycerol, n-C18:1) (periplasm) | H2O + 1-Acyl-sn-glycero-3-phosphoglycerol octadec-11-enoyl ⇌ H+ + Glycerophosphoglycerol + octadecenoate | cytosol | 3.1.1.5 | A11Q_RS09975 | -
rxn08849_c0: Lysophospholipase L2 (2-acylglycerophosphoglycerol, n-C16:1) | H2O + 2-Acyl-sn-glycero-3-phosphoglycerol hexadec-9-enoyl ⇌ H+ + Glycerophosphoglycerol + hexadecenoate | cytosol | 3.1.1.5 | A11Q_RS09975 | -
rxn08842_c0: Lysophospholipase L2 (2-acylglycerophosphoethanolamine, n-C16:1) | H2O + 2-Acyl-sn-glycero-3-phosphoethanolamine hexadec-9-enoyl ⇌ H+ + Glycerophosphoethanolamine + hexadecenoate | cytosol | 3.1.1.5 | A11Q_RS09975 | -
rxn08805_c0: Lysophospholipase L1 (2-acylglycerophosphoethanolamine, n-C14:1) (periplasm) | H2O + 1-Acyl-sn-glycero-3-phosphoethanolamine tetradec-7-enoyl ⇌ H+ + Glycerophosphoethanolamine + tetradecenoate | cytosol | 3.1.1.5 | A11Q_RS09975 | -
rxn08084_c0: 1-tetradecanoyl-sn-glycerol 3-phosphate O-acyltransferase (n-C14:0) | H+ + Myristoyl-ACP + 1-tetradecanoyl-sn-glycerol 3-phosphate → ACP + 1,2-ditetradecanoyl-sn-glycerol 3-phosphate | cytosol | 2.3.1.51 | A11Q_RS05480 and A11Q_RS09105 and A11Q_RS13340 | -
rxn08307_c0: CDP-diacylglycerol synthetase (n-C14:0) | CTP + 1,2-ditetradecanoyl-sn-glycerol 3-phosphate ⇌ PPi + H+ + CDP-1,2-ditetradecanoylglycerol | cytosol | 2.7.7.41 | A11Q_RS00645 and A11Q_RS09280 | -
rxn09206_c0: Phosphatidylserine syntase (n-C14:0) | L-Serine + CDP-1,2-ditetradecanoylglycerol → CMP + 2 H+ + phosphatidylserine ditetradecanoyl | cytosol | 2.7.8.8 | A11Q_RS02705 | -
rxn09198_c0: Phosphatidylserine decarboxylase (n-C14:0) | 2 H+ + phosphatidylserine ditetradecanoyl ⇌ CO2 + phosphatidylethanolamine ditetradecanoyl | cytosol | 4.1.1.65 | A11Q_RS05520 | -
rxn08083_c0: 1-tetradecanoyl-sn-glycerol 3-phosphate O-acyltransferase (n-C12:0) | H+ + Dodecanoyl-ACP + 1-dodecanoyl-sn-glycerol 3-phosphate → ACP + 1,2-didodecanoyl-sn-glycerol 3-phosphate | cytosol | 2.3.1.51 | A11Q_RS05480 and A11Q_RS09105 and A11Q_RS13340 | -
rxn08306_c0: CDP-diacylglycerol synthetase (n-C12:0) | CTP + 1,2-didodecanoyl-sn-glycerol 3-phosphate ⇌ PPi + H+ + CDP-1,2-didodecanoylglycerol | cytosol | 2.7.7.41 | A11Q_RS00645 and A11Q_RS09280 | -
rxn09205_c0: Phosphatidylserine syntase (n-C12:0) | L-Serine + CDP-1,2-didodecanoylglycerol → CMP + 2 H+ + phosphatidylserine didodecanoyl | cytosol | 2.7.8.8 | A11Q_RS02705 | -
rxn09197_c0: Phosphatidylserine decarboxylase (n-C12:0) | 2 H+ + phosphatidylserine didodecanoyl ⇌ CO2 + phosphatidylethanolamine didodecanoyl | cytosol | 4.1.1.65 | A11Q_RS05520 | -
rxn00758_c0: sn-Glycero-3-phosphocholine glycerophosphohydrolase | H2O + Glycerophosphocholine → H+ + Glycerol-3-phosphate + Choline | cytosol | 3.1.4.2, 3.1.4.46 | A11Q_RS07060 and A11Q_RS12315 | -
rxn08086_c0: 1-hexadecanoyl-sn-glycerol 3-phosphate O-acyltransferase (n-C16:0) | H+ + Palmitoyl-ACP + 1-hexadecanoyl-sn-glycerol 3-phosphate → ACP + 1,2-dihexadecanoyl-sn-glycerol 3-phosphate | cytosol | 2.3.1.51 | A11Q_RS05480 and A11Q_RS09105 and A11Q_RS13340 | -
rxn08309_c0: CDP-diacylglycerol synthetase (n-C16:0) | CTP + 1,2-dihexadecanoyl-sn-glycerol 3-phosphate ⇌ PPi + H+ + CDP-1,2-dihexadecanoylglycerol | cytosol | 2.7.7.41 | A11Q_RS00645 and A11Q_RS09280 | -
rxn09208_c0: Phosphatidylserine syntase (n-C16:0) | L-Serine + CDP-1,2-dihexadecanoylglycerol → CMP + 2 H+ + phosphatidylserine dihexadecanoyl | cytosol | 2.7.8.8 | A11Q_RS02705 | -
rxn09200_c0: Phosphatidylserine decarboxylase (n-C16:0) | 2 H+ + phosphatidylserine dihexadecanoyl ⇌ CO2 + phosphatidylethanolamine dihexadecanoyl | cytosol | 4.1.1.65 | A11Q_RS05520 | -
rxn08798_c0: Lysophospholipase L1 (2-acylglycerophosphotidate, n-C14:1) (periplasm) | H2O + 1-tetradec-7-enoyl-sn-glycerol 3-phosphate → 2 H+ + Glycerol-3-phosphate + tetradecenoate | cytosol | 3.1.1.5 | A11Q_RS09975 | -
rxn08085_c0: 1-tetradec-7-enoyl-sn-glycerol 3-phosphate O-acyltransferase (n-C14:1) | H+ + Tetradecenoyl-ACP + 1-tetradec-7-enoyl-sn-glycerol 3-phosphate → ACP + 1,2-ditetradec-7-enoyl-sn-glycerol 3-phosphate | cytosol | 2.3.1.51 | A11Q_RS05480 and A11Q_RS09105 and A11Q_RS13340 | -
rxn08308_c0: CDP-diacylglycerol synthetase (n-C14:1) | CTP + 1,2-ditetradec-7-enoyl-sn-glycerol 3-phosphate ⇌ PPi + H+ + CDP-1,2-ditetradec-7-enoylglycerol | cytosol | 2.7.7.41 | A11Q_RS00645 and A11Q_RS09280 | -
rxn09207_c0: Phosphatidylserine syntase (n-C14:1) | L-Serine + CDP-1,2-ditetradec-7-enoylglycerol → CMP + 2 H+ + phosphatidylserine ditetradec-7-enoyl | cytosol | 2.7.8.8 | A11Q_RS02705 | -
rxn09199_c0: Phosphatidylserine decarboxylase (n-C14:1) | 2 H+ + phosphatidylserine ditetradec-7-enoyl ⇌ CO2 + phosphatidylethanolamine ditetradec-7-enoyl | cytosol | 4.1.1.65 | A11Q_RS05520 | -
rxn08847_c0: Lysophospholipase L2 (2-acylglycerophosphoglycerol, n-C14:1) | H2O + 2-Acyl-sn-glycero-3-phosphoglycerol tetradec-7-enoyl → H+ + Glycerophosphoglycerol + tetradecenoate | cytosol | 3.1.1.5 | A11Q_RS09975 | -
rxn08089_c0: 1-octadec-7-enoyl-sn-glycerol 3-phosphate O-acyltransferase (n-C18:1) | H+ + Octadecenoyl-ACP + 1-octadec-11-enoyl-sn-glycerol 3-phosphate → ACP + 1,2-dioctadec-11-enoyl-sn-glycerol 3-phosphate | cytosol | 2.3.1.51 | A11Q_RS05480 and A11Q_RS09105 and A11Q_RS13340 | -
rxn08312_c0: CDP-diacylglycerol synthetase (n-C18:1) | CTP + 1,2-dioctadec-11-enoyl-sn-glycerol 3-phosphate ⇌ PPi + H+ + CDP-1,2-dioctadec-11-enoylglycerol | cytosol | 2.7.7.41 | A11Q_RS00645 and A11Q_RS09280 | -
rxn09211_c0: Phosphatidylserine syntase (n-C18:1) | L-Serine + CDP-1,2-dioctadec-11-enoylglycerol → CMP + 2 H+ + phosphatidylserine dioctadec-11-enoyl | cytosol | 2.7.8.8 | A11Q_RS02705 | -
rxn09203_c0: Phosphatidylserine decarboxylase (n-C18:1) | 2 H+ + phosphatidylserine dioctadec-11-enoyl ⇌ CO2 + phosphatidylethanolamine dioctadec-11-enoyl | cytosol | 4.1.1.65 | A11Q_RS05520 | -
rxn08840_c0: Lysophospholipase L2 (2-acylglycerophosphoethanolamine, n-C14:1) | H2O + 2-Acyl-sn-glycero-3-phosphoethanolamine tetradec-7-enoyl → H+ + Glycerophosphoethanolamine + tetradecenoate | cytosol | 3.1.1.5 | A11Q_RS09975 | -
rxn08088_c0: 1-octadecanoyl-sn-glycerol 3-phosphate O-acyltransferase (n-C18:0) | 2 H+ + Octadecanoyl-ACP + 1-octadecanoyl-sn-glycerol 3-phosphate → ACP + 1,2-dioctadecanoyl-sn-glycerol 3-phosphate | cytosol | 2.3.1.51 | A11Q_RS05480 and A11Q_RS09105 and A11Q_RS13340 | -
rxn08311_c0: CDP-diacylglycerol synthetase (n-C18:0) | CTP + 1,2-dioctadecanoyl-sn-glycerol 3-phosphate ⇌ PPi + H+ + CDP-1,2-dioctadecanoylglycerol | cytosol | 2.7.7.41 | A11Q_RS00645 and A11Q_RS09280 | -
rxn09210_c0: Phosphatidylserine syntase (n-C18:0) | L-Serine + CDP-1,2-dioctadecanoylglycerol → CMP + 2 H+ + phosphatidylserine dioctadecanoyl | cytosol | 2.7.8.8 | A11Q_RS02705 | -
rxn09202_c0: Phosphatidylserine decarboxylase (n-C18:0) | 2 H+ + phosphatidylserine dioctadecanoyl ⇌ CO2 + phosphatidylethanolamine dioctadecanoyl | cytosol | 4.1.1.65 | A11Q_RS05520 | -
rxn08087_c0: 1-hexadec-7-enoyl-sn-glycerol 3-phosphate O-acyltransferase (n-C16:1) | H+ + Hexadecenoyl-ACP + 1-hexadec-9-enoyl-sn-glycerol 3-phosphate → ACP + 1,2-dihexadec-9-enoyl-sn-glycerol 3-phosphate | cytosol | 2.3.1.51 | A11Q_RS05480 and A11Q_RS09105 and A11Q_RS13340 | -
rxn08310_c0: CDP-diacylglycerol synthetase (n-C16:1) | CTP + 1,2-dihexadec-9-enoyl-sn-glycerol 3-phosphate ⇌ PPi + H+ + CDP-1,2-dihexadec-9-enoylglycerol | cytosol | 2.7.7.41 | A11Q_RS00645 and A11Q_RS09280 | -
rxn09209_c0: Phosphatidylserine syntase (n-C16:1) | L-Serine + CDP-1,2-dihexadec-9-enoylglycerol → CMP + 2 H+ + phosphatidylserine dihexadec-9-enoyl | cytosol | 2.7.8.8 | A11Q_RS02705 | -
rxn09201_c0: Phosphatidylserine decarboxylase (n-C16:1) | 2 H+ + phosphatidylserine dihexadec-9-enoyl ⇌ CO2 + phosphatidylethanolamine dihexadec-9enoyl | cytosol | 4.1.1.65 | A11Q_RS05520 | -
rxn08808_c0: Lysophospholipase L1 (2-acylglycerophosphoethanolamine, n-C18:0) (periplasm) | H2O + H+ + L-2-Lysophosphatidylethanolamine → Glycerophosphoethanolamine + ocdca | cytosol | 3.1.1.5 | A11Q_RS09975 | -
rxn08819_c0: Lysophospholipase L2 (2-acylglycerophosphotidate, n-C14:1) | H2O + 2-tetradec-7-enoyl-sn-glycerol 3-phosphate → 2 H+ + Glycerol-3-phosphate + tetradecenoate | cytosol | 3.1.1.5 | A11Q_RS09975 | -
rxn00611_c0: sn-Glycerol-3-phosphate:NAD+ 2-oxidoreductase | NADH + H+ + Glycerone-phosphate → NAD + Glycerol-3-phosphate | cytosol | 1.1.1.8, 1.1.1.94 | - | -